A KEGG organism pathway
Organism: Mycobacterium tuberculosis RGTB327 (Prokaryotes > Bacteria > Actinomycetota > Mycobacterium)
Projected from a reference pathway through KEGG orthologs, so not all of it need apply to this organism.

Reactions
* 5-Fluoromuconolactone => 2-Maleylacetate. 5-Fluoromuconolactone + H2O <=> 2-Maleylacetate + Hydrofluoric acid (R08120, EC 3.1.1.45). Catalysed by carboxymethylenebutenolidase: MRGA327_12645.
* 4-Fluoromuconolactone => 2-Maleylacetate. 4-Fluoromuconolactone + H2O <=> 2-Maleylacetate + Hydrofluoric acid (R08121, EC 3.1.1.45). Catalysed by carboxymethylenebutenolidase: MRGA327_12645.

The pathway described above: Fluorobenzoate degradation - Mycobacterium tuberculosis RGTB327
KEGG pathway mtg00364
Class: Metabolism > Xenobiotics biodegradation and metabolism
